One subsystem of AGORA2 Campylobacter jejuni subsp jejuni CG8486, a genome-scale metabolic model of Campylobacter jejuni subsp jejuni CG8486, version 2.01: 3 reactions and 3 genes.

1. Superoxide Dismutase, EC 1.15.1.1
   2 H+ + 2 superoxide => Hydrogen peroxide + O2  (cytosol)
   Genes: Cj8486_0164

2. hydrogen peroxide reductase (thioredoxin), EC 1.11.1.7
   Hydrogen peroxide + Reduced thioredoxin => 2 H2O + Oxidized thioredoxin  (cytosol)
   Genes: Cj8486_0142c

3. Hydrogen-Peroxide:Hydrogen-Peroxide Oxidoreductase Ec:1.11.1.6
   2 Hydrogen peroxide => 2 H2O + O2  (cytosol)
   Genes: Cj8486_1428

Subsystem: ROS detoxification